Methane metabolism - Vreelandella sp. F11
KEGG pathway vre00680
Organism: Vreelandella sp. F11 (Prokaryotes > Bacteria > other Gammaproteobacteria > Vreelandella)
Projected from a reference pathway through KEGG orthologs, so not all of it need apply to this organism.
Only part of this genome's gene assignments is listed here.
Class: Metabolism > Energy metabolism

[Serine biosynthesis, glycerate-3P => serine (module M00020, partly present)]
1) 3-Phospho-D-glycerate => 3-Phosphonooxypyruvate. Reaction R01513.
2) 3-Phosphonooxypyruvate => O-Phospho-L-serine. O-Phospho-L-serine + 2-Oxoglutarate <=> 3-Phosphonooxypyruvate + L-Glutamate (R04173, EC 2.6.1.52). Catalysed by phosphoserine aminotransferase: serC (ACFIOZ_09990).
3) O-Phospho-L-serine => L-Serine. O-Phospho-L-serine + H2O <=> L-Serine + Orthophosphate (R00582, EC 3.1.3.3). Catalysed by phosphoserine phosphatase: serB (ACFIOZ_07985).

[Formaldehyde assimilation, ribulose monophosphate pathway (module M00345, partly present)]
1) D-Ribulose 5-phosphate + Formaldehyde => D-arabino-Hex-3-ulose 6-phosphate. Reaction R05338.
2) D-arabino-Hex-3-ulose 6-phosphate => D-Fructose 6-phosphate. Reaction R05339.
3) D-Fructose 6-phosphate => D-Fructose 1,6-bisphosphate. ATP + D-Fructose 6-phosphate <=> ADP + D-Fructose 1,6-bisphosphate (R00756, EC 2.7.1.11). Catalysed by ATP-dependent phosphofructokinase / diphosphate-dependent phosphofructokinase: ACFIOZ_09870.
4) D-Fructose 1,6-bisphosphate <=> D-Glyceraldehyde 3-phosphate. D-Fructose 1,6-bisphosphate <=> Glycerone phosphate + D-Glyceraldehyde 3-phosphate (R01068, EC 4.1.2.13). Catalysed by fructose-bisphosphate aldolase, class II: fba (ACFIOZ_00270).

[Further reactions]
  Glycine => L-Serine. 5,10-Methylenetetrahydrofolate + Glycine + H2O <=> Tetrahydrofolate + L-Serine (R00945, EC 2.1.2.1). Catalysed by glycine hydroxymethyltransferase: glyA (ACFIOZ_06830), glyA (ACFIOZ_20025).
  2-Phospho-D-glycerate <=> Phosphoenolpyruvate. 2-Phospho-D-glycerate <=> Phosphoenolpyruvate + H2O (R00658, EC 4.2.1.11). Catalysed by enolase 1/2/3: eno (ACFIOZ_03660).
  Phosphoenolpyruvate => Oxaloacetate. Orthophosphate + Oxaloacetate <=> H2O + Phosphoenolpyruvate + CO2 (R00345, EC 4.1.1.31). Catalysed by phosphoenolpyruvate carboxylase: ppc (ACFIOZ_08950).
  Acetyl phosphate <=> Acetyl-CoA. Acetyl-CoA + Orthophosphate <=> CoA + Acetyl phosphate (R00230, EC 2.3.1.8). Catalysed by phosphate acetyltransferase: pta (ACFIOZ_05445).
  L-Serine => 5,10-Methylenetetrahydromethanopterin. L-Serine + 5,6,7,8-Tetrahydromethanopterin <=> 5,10-Methylenetetrahydromethanopterin + Glycine + H2O (R09099, EC 2.1.2.1). Catalysed by glycine hydroxymethyltransferase: glyA.
  2-Phospho-D-glycerate <=> 3-Phospho-D-glycerate (R01518, EC 5.4.2.12). Catalysed by 2,3-bisphosphoglycerate-independent phosphoglycerate mutase: gpmI (ACFIOZ_00160).
  Formate => CO2. Formate + NAD+ <=> H+ + CO2 + NADH (R00519, EC 1.17.1.9). Catalysed by formate dehydrogenase iron-sulfur subunit: fdh3B (ACFIOZ_18700).
  Formaldehyde => Formate. Formaldehyde + NAD+ + H2O <=> Formate + NADH + H+ (R00604, EC 1.2.1.46). Catalysed by glutathione-independent formaldehyde dehydrogenase: fdhA (ACFIOZ_20050).
  S-(Hydroxymethyl)glutathione => S-Formylglutathione. S-(Hydroxymethyl)glutathione + NAD+ <=> S-Formylglutathione + NADH + H+ (R06983, EC 1.1.1.284). Catalysed by S-(hydroxymethyl)glutathione dehydrogenase / alcohol dehydrogenase: ACFIOZ_04290.
  S-Formylglutathione => Formate. S-Formylglutathione + H2O <=> Formate + Glutathione (R00527, EC 3.1.2.12). Catalysed by S-formylglutathione hydrolase: fghA (ACFIOZ_16010).
